SRR9274842.asm1 (Gibbons-Lab/2021_microbiome_course_data): Fructose and mannose metabolism
Organism: an organism or community that the file does not name
7 reactions and 8 genes.
The model file names no subsystems; reactions are grouped by the subsystem or pathway that their identifiers have in BiGG, VMH, KEGG or MetaCyc, so a group may be only a fragment of its pathway.

reaction | equation | compartment | EC | gene rule | PMID
A6PAG | ATP + D-Galactose => ADP + D-Galactose 6-phosphate + H+ | cytosol | - | - | -
CD6P | CTP + D-Fructose 6-phosphate => CDP + D-Fructose 1,6-bisphosphate + H+ | cytosol | - | k141_364_252 | -
FBA2: D Fructose 1 phosphate D glyceraldehyde 3 phosphate lyase | D-Fructose 1-phosphate <=> Dihydroxyacetone phosphate + D-Glyceraldehyde | cytosol | 4.1.2.13 | k141_194_55 | -
ID6P | D-Fructose 6-phosphate + ITP => D-Fructose 1,6-bisphosphate + H+ + IDP | cytosol | - | k141_364_252 | -
MAN1PT: Mannose 1 phosphate guanylyltransferase | GTP + H+ + D-Mannose 1-phosphate => GDP-D-mannose + Diphosphate | cytosol | 2.7.7.13 | k141_36_83 or k141_446_112 or k141_78_35 | -
SBTD_D2: D sorbitol dehydrogenase  D fructose producing | Nicotinamide adenine dinucleotide + D-Sorbitol => D-Fructose + H+ + Nicotinamide adenine dinucleotide - reduced | cytosol | 1.1.1.14, 1.1.1.15 | k141_150_62 or k141_41_67 or k141_458_12 | -
r0191: UTP:D-fructose-6-phosphate 1-phosphotransferase EC:2.7.1.11 | D-Fructose 6-phosphate + UTP => D-Fructose 1,6-bisphosphate + H+ + UDP | cytosol | - | k141_364_252 | -